A KEGG organism pathway
Organism: Spiroplasma mirum ATCC 29335 (Prokaryotes > Bacteria > Mycoplasmatota > Spiroplasma) (part 1 of 2)
The steps and any description are KEGG's general ones. This genome's genes are matched to them by orthology.

## Reaction sequence 1
Step 1: Glycerone phosphate <=> D-Glyceraldehyde 3-phosphate. D-Glyceraldehyde 3-phosphate <=> Glycerone phosphate (R01015, EC 5.3.1.1). Catalysed by triosephosphate isomerase (TIM): SMM_1013.
Step 2: D-Glyceraldehyde 3-phosphate <=> 3-Phospho-D-glyceroyl phosphate. D-Glyceraldehyde 3-phosphate + Orthophosphate + NAD+ <=> 3-Phospho-D-glyceroyl phosphate + NADH + H+ (R01061, EC 1.2.1.12). Catalysed by glyceraldehyde 3-phosphate dehydrogenase (phosphorylating): gapA (SMM_1002).
Step 3: 3-Phospho-D-glyceroyl phosphate <=> 3-Phospho-D-glycerate. ATP + 3-Phospho-D-glycerate <=> ADP + 3-Phospho-D-glyceroyl phosphate (R01512, EC 2.7.2.3). Catalysed by phosphoglycerate kinase: SMM_1019.
Step 4: 3-Phospho-D-glycerate <=> 2-Phospho-D-glycerate. 2-Phospho-D-glycerate <=> 3-Phospho-D-glycerate (R01518, EC 5.4.2.12). Catalysed by 2,3-bisphosphoglycerate-independent phosphoglycerate mutase: SMM_0890.
Step 5: 2-Phospho-D-glycerate <=> Phosphoenolpyruvate. 2-Phospho-D-glycerate <=> Phosphoenolpyruvate + H2O (R00658, EC 4.2.1.11). Catalysed by enolase 1/2/3: SMM_0927.
Step 6: Phosphoenolpyruvate <=> Pyruvate. ATP + Pyruvate <=> ADP + Phosphoenolpyruvate (R00200, EC 2.7.1.40). Catalysed by pyruvate kinase: SMM_0692.

## Reaction sequence 2
Step 1: Pantothenate <=> D-4'-Phosphopantothenate. ATP + Pantothenate <=> ADP + D-4'-Phosphopantothenate (R03018, EC 2.7.1.33). Catalysed by type III pantothenate kinase: SMM_0748.
Step 2: D-4'-Phosphopantothenate <=> (R)-4'-Phosphopantothenoyl-L-cysteine. CTP + D-4'-Phosphopantothenate + L-Cysteine <=> CMP + Diphosphate + (R)-4'-Phosphopantothenoyl-L-cysteine (R04231, EC 6.3.2.5). Catalysed by phosphopantothenoylcysteine decarboxylase / phosphopantothenate---cysteine ligase: dfp (SMM_0749).
Step 3: (R)-4'-Phosphopantothenoyl-L-cysteine <=> Pantetheine 4'-phosphate. (R)-4'-Phosphopantothenoyl-L-cysteine <=> Pantetheine 4'-phosphate + CO2 (R03269, EC 4.1.1.36). Catalysed by phosphopantothenoylcysteine decarboxylase / phosphopantothenate---cysteine ligase: dfp.
Step 4: Pantetheine 4'-phosphate <=> Dephospho-CoA. ATP + Pantetheine 4'-phosphate <=> Diphosphate + Dephospho-CoA (R03035, EC 2.7.7.3). Catalysed by pantetheine-phosphate adenylyltransferase: SMM_0254.
Step 5: Dephospho-CoA <=> CoA. ATP + Dephospho-CoA <=> ADP + CoA (R00130, EC 2.7.1.24). Catalysed by dephospho-CoA kinase: coaE (SMM_0922).

## Reaction sequence 3
Step 1: Tetrahydrofolate <=> 5,10-Methylenetetrahydrofolate. 5,10-Methylenetetrahydrofolate + Glycine + H2O <=> Tetrahydrofolate + L-Serine (R00945, EC 2.1.2.1). Catalysed by glycine hydroxymethyltransferase: glyA (SMM_1130).
Step 2: 5,10-Methylenetetrahydrofolate <=> 5,10-Methenyltetrahydrofolate. 5,10-Methylenetetrahydrofolate + NADP+ <=> 5,10-Methenyltetrahydrofolate + NADPH (R01220, EC 1.5.1.5). Catalysed by methylenetetrahydrofolate dehydrogenase (NADP+) / methenyltetrahydrofolate cyclohydrolase: folD (SMM_0752).
Step 3: 5,10-Methenyltetrahydrofolate <=> 10-Formyltetrahydrofolate. 5,10-Methenyltetrahydrofolate + H2O <=> 10-Formyltetrahydrofolate + H+ (R01655, EC 3.5.4.9). Catalysed by methylenetetrahydrofolate dehydrogenase (NADP+) / methenyltetrahydrofolate cyclohydrolase: folD.
Step 4: 10-Formyltetrahydrofolate <=> Tetrahydrofolate. Tetrahydrofolate + Formate + ATP <=> ADP + Orthophosphate + 10-Formyltetrahydrofolate (R00943, EC 6.3.4.3). Catalysed by formate--tetrahydrofolate ligase: fhs (SMM_0751).

## Reaction sequence 4
Step 1: Acetyl-CoA <=> Acetyl phosphate. Acetyl-CoA + Orthophosphate <=> CoA + Acetyl phosphate (R00230, EC 2.3.1.8). Catalysed by phosphate acetyltransferase: SMM_0940.
Step 2: Acetyl phosphate <=> Acetate. ATP + Acetate <=> ADP + Acetyl phosphate (R00315, EC 2.7.2.1). Catalysed by acetate kinase: ackA (SMM_0939).

## Reaction sequence 5 (genes listed for only part of it)
Step 1: CO2 + D-Ribulose 1,5-bisphosphate <=> 3-Phospho-D-glycerate. Reaction R00024. No gene is listed for this step.
Step 2: 3-Phospho-D-glycerate <=> 3-Phospho-D-glyceroyl phosphate. Reaction R01512 (SMM_1019), as in step 3 of reaction sequence 1.
Step 3: 3-Phospho-D-glyceroyl phosphate <=> D-Glyceraldehyde 3-phosphate. Reaction R01061 (gapA), as in step 2 of reaction sequence 1.
Step 4: D-Glyceraldehyde 3-phosphate <=> Glycerone phosphate. Reaction R01015 (SMM_1013), as in step 1 of reaction sequence 1.
Step 5: D-Glyceraldehyde 3-phosphate + Glycerone phosphate <=> D-Fructose 1,6-bisphosphate. D-Fructose 1,6-bisphosphate <=> Glycerone phosphate + D-Glyceraldehyde 3-phosphate (R01068, EC 4.1.2.13). Catalysed by fructose-bisphosphate aldolase, class II: fbaA2 (SMM_1170).
Step 6: D-Fructose 1,6-bisphosphate <=> D-Fructose 6-phosphate. D-Fructose 1,6-bisphosphate + H2O <=> D-Fructose 6-phosphate + Orthophosphate (R00762, EC 3.1.3.11). Catalysed by fructose-1,6-bisphosphatase II: glpX (SMM_0150).
Step 7: D-Fructose 6-phosphate + D-Glyceraldehyde 3-phosphate <=> D-Erythrose 4-phosphate + D-Xylulose 5-phosphate (R01067, EC 2.2.1.1). Catalysed by transketolase: SMM_0563.
Step 8: D-Erythrose 4-phosphate + Glycerone phosphate <=> Sedoheptulose 1,7-bisphosphate. Sedoheptulose 1,7-bisphosphate <=> Glycerone phosphate + D-Erythrose 4-phosphate (R01829, EC 4.1.2.13). Catalysed by fructose-bisphosphate aldolase, class II: fbaA2.
Step 9: From the product of step 7: D-Erythrose 4-phosphate + D-Fructose 6-phosphate <=> Sedoheptulose 7-phosphate + D-Glyceraldehyde 3-phosphate. Reaction R08575. No gene is listed for this step.
Step 10: From the product of step 8: Sedoheptulose 1,7-bisphosphate <=> Sedoheptulose 7-phosphate. Reaction R01845. No gene is listed for this step.
Step 11: Sedoheptulose 7-phosphate + D-Glyceraldehyde 3-phosphate <=> D-Ribose 5-phosphate + D-Xylulose 5-phosphate (R01641, EC 2.2.1.1). Catalysed by transketolase: SMM_0563.
Step 12: D-Ribose 5-phosphate <=> D-Ribulose 5-phosphate (R01056, EC 5.3.1.6). Catalysed by ribose 5-phosphate isomerase B: SMM_1030.
Step 13: From the product of step 11: D-Xylulose 5-phosphate <=> D-Ribulose 5-phosphate. D-Ribulose 5-phosphate <=> D-Xylulose 5-phosphate (R01529, EC 5.1.3.1). Catalysed by ribulose-phosphate 3-epimerase: SMM_0962.
Step 14: D-Ribulose 5-phosphate <=> D-Ribulose 1,5-bisphosphate. Reaction R01523. No gene is listed for this step.

## Reaction sequence 6 (genes listed for only part of it)
Step 1: alpha-D-Glucose <=> alpha-D-Glucose 6-phosphate. Reaction R01786 or R02189 or R09085. No gene is listed for this step.
Step 2: alpha-D-Glucose 6-phosphate <=> D-Fructose 6-phosphate (R13199, EC 5.3.1.9). Catalysed by glucose-6-phosphate isomerase: gpi (SMM_0253).
Step 3: D-Fructose 6-phosphate <=> D-Fructose 1,6-bisphosphate. ATP + D-Fructose 6-phosphate <=> ADP + D-Fructose 1,6-bisphosphate (R00756, EC 2.7.1.11). Catalysed by 6-phosphofructokinase 1: SMM_0693.
Step 4: D-Fructose 1,6-bisphosphate <=> Glycerone phosphate + D-Glyceraldehyde 3-phosphate. Reaction R01068 (fbaA2), as in step 5 of reaction sequence 5.
Step 5: Glycerone phosphate <=> D-Glyceraldehyde 3-phosphate. Reaction R01015 (SMM_1013), as in step 1 of reaction sequence 1.
Step 6: D-Glyceraldehyde 3-phosphate <=> 3-Phospho-D-glyceroyl phosphate. Reaction R01061 (gapA), as in step 2 of reaction sequence 1.
Step 7: 3-Phospho-D-glyceroyl phosphate <=> 3-Phospho-D-glycerate. Reaction R01512 (SMM_1019), as in step 3 of reaction sequence 1.
Step 8: 3-Phospho-D-glycerate <=> 2-Phospho-D-glycerate. Reaction R01518 (SMM_0890), as in step 4 of reaction sequence 1.
Step 9: 2-Phospho-D-glycerate <=> Phosphoenolpyruvate. Reaction R00658 (SMM_0927), as in step 5 of reaction sequence 1.
Step 10: Phosphoenolpyruvate <=> Pyruvate. Reaction R00200 (SMM_0692), as in step 6 of reaction sequence 1.

## Reaction sequence 7 (genes listed for only part of it)
Step 1: D-Glyceraldehyde 3-phosphate + Pyruvate <=> 1-Deoxy-D-xylulose 5-phosphate. Pyruvate + D-Glyceraldehyde 3-phosphate <=> 1-Deoxy-D-xylulose 5-phosphate + CO2 (R05636, EC 2.2.1.7). Catalysed by 1-deoxy-D-xylulose-5-phosphate synthase: dxs (SMM_0530).
Step 2: 1-Deoxy-D-xylulose 5-phosphate <=> 2-C-Methyl-D-erythritol 4-phosphate. 2-C-Methyl-D-erythritol 4-phosphate + NADP+ <=> 1-Deoxy-D-xylulose 5-phosphate + NADPH + H+ (R05688, EC 1.1.1.267). Catalysed by 1-deoxy-D-xylulose-5-phosphate reductoisomerase: dxr (SMM_0824).
Step 3: 2-C-Methyl-D-erythritol 4-phosphate <=> 4-(Cytidine 5'-diphospho)-2-C-methyl-D-erythritol. 2-C-Methyl-D-erythritol 4-phosphate + CTP <=> 4-(Cytidine 5'-diphospho)-2-C-methyl-D-erythritol + Diphosphate (R05633, EC 2.7.7.60). Catalysed by 2-C-methyl-D-erythritol 4-phosphate cytidylyltransferase: SMM_0031.
Step 4: 4-(Cytidine 5'-diphospho)-2-C-methyl-D-erythritol <=> 2-Phospho-4-(cytidine 5'-diphospho)-2-C-methyl-D-erythritol. 4-(Cytidine 5'-diphospho)-2-C-methyl-D-erythritol + ATP <=> 2-Phospho-4-(cytidine 5'-diphospho)-2-C-methyl-D-erythritol + ADP (R05634, EC 2.7.1.148). Catalysed by 4-diphosphocytidyl-2-C-methyl-D-erythritol kinase: SMM_1178.
Step 5: 2-Phospho-4-(cytidine 5'-diphospho)-2-C-methyl-D-erythritol <=> 2-C-Methyl-D-erythritol 2,4-cyclodiphosphate. 2-Phospho-4-(cytidine 5'-diphospho)-2-C-methyl-D-erythritol <=> 2-C-Methyl-D-erythritol 2,4-cyclodiphosphate + CMP (R05637, EC 4.6.1.12). Catalysed by 2-C-methyl-D-erythritol 2,4-cyclodiphosphate synthase: SMM_0202.
Step 6: 2-C-Methyl-D-erythritol 2,4-cyclodiphosphate <=> 1-Hydroxy-2-methyl-2-butenyl 4-diphosphate. 2-C-Methyl-D-erythritol 2,4-cyclodiphosphate + 2 Reduced ferredoxin <=> 1-Hydroxy-2-methyl-2-butenyl 4-diphosphate + H2O + 2 Oxidized ferredoxin (R08689, EC 1.17.7.1). Catalysed by (E)-4-hydroxy-3-methylbut-2-enyl-diphosphate synthase: gcpE (SMM_0638). Alternatively: 1-Hydroxy-2-methyl-2-butenyl 4-diphosphate + H2O + Oxidized flavodoxin <=> 2-C-Methyl-D-erythritol 2,4-cyclodiphosphate + Reduced flavodoxin (R10859, EC 1.17.7.3). Catalysed by (E)-4-hydroxy-3-methylbut-2-enyl-diphosphate synthase: gcpE.
Step 7: 1-Hydroxy-2-methyl-2-butenyl 4-diphosphate <=> Isopentenyl diphosphate. 1-Hydroxy-2-methyl-2-butenyl 4-diphosphate + 2 Reduced ferredoxin + 2 H+ <=> Isopentenyl diphosphate + 2 Oxidized ferredoxin + H2O (R05884, EC 1.17.7.4). Catalysed by 4-hydroxy-3-methylbut-2-en-1-yl diphosphate reductase: ispH (SMM_0813).
Step 8: Isopentenyl diphosphate <=> Dimethylallyl diphosphate. Reaction R01123. No gene is listed for this step.

## Reaction sequence 8 (genes listed for only part of it)
Step 1: IMP <=> Xanthosine 5'-phosphate. IMP + NAD+ + H2O <=> Xanthosine 5'-phosphate + NADH + H+ (R01130, EC 1.1.1.205). Catalysed by IMP dehydrogenase: guaB (SMM_1201).
Step 2: Xanthosine 5'-phosphate <=> GMP. ATP + Xanthosine 5'-phosphate + Ammonia <=> AMP + Diphosphate + GMP (R01230, EC 6.3.5.2). Catalysed by GMP synthase (glutamine-hydrolysing): guaA (SMM_0987). Alternatively: ATP + Xanthosine 5'-phosphate + L-Glutamine + H2O <=> AMP + Diphosphate + GMP + L-Glutamate (R01231, EC 6.3.5.2). Catalysed by GMP synthase (glutamine-hydrolysing): guaA.
Step 3: GMP <=> GDP. ATP + GMP <=> ADP + GDP (R00332, EC 2.7.4.8). Catalysed by guanylate kinase: guk (SMM_0876).
Step 4: GDP <=> GTP. Reaction R00330. No gene is listed for this step.

## Reaction sequence 9 (genes listed for only part of it)
Step 1: ADP <=> dADP. dADP + Thioredoxin disulfide + H2O <=> Thioredoxin + ADP (R02017, EC 1.17.4.1). Catalysed by ribonucleoside-diphosphate reductase alpha chain: nrdA (SMM_0374), SMM_0739; ribonucleoside-diphosphate reductase beta chain: SMM_0741.
Step 2: dADP <=> dATP. Reaction R01137. No gene is listed for this step.
Step 3: New starting compound: GDP <=> dGDP. dGDP + Thioredoxin disulfide + H2O <=> GDP + Thioredoxin (R02019, EC 1.17.4.1). Catalysed by ribonucleoside-diphosphate reductase alpha chain: nrdA, SMM_0739; ribonucleoside-diphosphate reductase beta chain: SMM_0741.
Step 4: dGDP <=> dGTP. Reaction R01857. No gene is listed for this step.
Step 5: New starting compound: CDP <=> dCDP. dCDP + Thioredoxin disulfide + H2O <=> Thioredoxin + CDP (R02024, EC 1.17.4.1). Catalysed by ribonucleoside-diphosphate reductase alpha chain: nrdA, SMM_0739; ribonucleoside-diphosphate reductase beta chain: SMM_0741.
Step 6: dCDP <=> dCTP. Reaction R02326. No gene is listed for this step.
Step 7: New starting compound: UDP <=> dUDP. dUDP + Thioredoxin disulfide + H2O <=> Thioredoxin + UDP (R02018, EC 1.17.4.1). Catalysed by ribonucleoside-diphosphate reductase alpha chain: nrdA, SMM_0739; ribonucleoside-diphosphate reductase beta chain: SMM_0741.
Step 8: dUDP <=> dUTP. Reaction R02331. No gene is listed for this step.

## Reaction sequence 10 (genes listed for only part of it)
Step 1: IMP <=> N6-(1,2-Dicarboxyethyl)-AMP. GTP + IMP + L-Aspartate <=> GDP + Orthophosphate + N6-(1,2-Dicarboxyethyl)-AMP (R01135, EC 6.3.4.4). Catalysed by adenylosuccinate synthase: purA (SMM_0232).
Step 2: N6-(1,2-Dicarboxyethyl)-AMP <=> AMP. N6-(1,2-Dicarboxyethyl)-AMP <=> Fumarate + AMP (R01083, EC 4.3.2.2). Catalysed by adenylosuccinate lyase: adsL (SMM_0233).
Step 3: AMP <=> ADP. ATP + AMP <=> 2 ADP (R00127, EC 2.7.4.3). Catalysed by adenylate kinase: SMM_0294.
Step 4: ADP <=> ATP. Reaction R00331. No gene is listed for this step.

## Reaction sequence 11 (genes listed for only part of it)
Step 1: UMP <=> UDP. ATP + UMP <=> ADP + UDP (R00158, EC 2.7.4.22). Catalysed by uridylate kinase: pyrH (SMM_0829).
Step 2: UDP <=> UTP. Reaction R00156. No gene is listed for this step.
Step 3: UTP <=> CTP. ATP + UTP + Ammonia <=> ADP + Orthophosphate + CTP (R00571, EC 6.3.4.2). Catalysed by CTP synthase: ctpS (SMM_0218). Alternatively: ATP + UTP + L-Glutamine + H2O <=> ADP + Orthophosphate + CTP + L-Glutamate (R00573, EC 6.3.4.2). Catalysed by CTP synthase: ctpS.
Step 4: CTP <=> CDP. Reaction R00570. No gene is listed for this step.

## Reaction sequence 12 (genes listed for only part of it)
Step 1: UDP <=> dUDP. Reaction R02018 (nrdA, SMM_0739, SMM_0741), as in step 7 of reaction sequence 9.
Step 2: dUDP <=> dUTP. Reaction R02331. No gene is listed for this step.
Step 3: dUTP <=> dUMP. Reaction R02100. No gene is listed for this step.
Step 4: dUMP <=> dTMP. dUMP + 5,10-Methylenetetrahydrofolate <=> Dihydrofolate + dTMP (R02101, EC 2.1.1.45). Catalysed by thymidylate synthase: tymS (SMM_0428).
Step 5: dTMP <=> dTDP. ATP + dTMP <=> ADP + dTDP (R02094, EC 2.7.4.9). Catalysed by dTMP kinase: SMM_0009.
Step 6: dTDP <=> dTTP. Reaction R02093. No gene is listed for this step.

## Further reactions
* Dihydropteroate <=> Dihydrofolate. ATP + Dihydropteroate + L-Glutamate <=> ADP + Orthophosphate + Dihydrofolate (R02237, EC 6.3.2.12, 6.3.2.17). Catalysed by dihydrofolate synthase / folylpolyglutamate synthase: folC (SMM_1010).
* Dihydrofolate <=> Tetrahydrofolate. Tetrahydrofolate + NAD+ <=> Dihydrofolate + NADH + H+ (R00936, EC 1.5.1.3). Catalysed by dihydrofolate reductase: SMM_0429.
* Dihydrofolate <=> Tetrahydrofolate. Tetrahydrofolate + NADP+ <=> Dihydrofolate + NADPH + H+ (R00939, EC 1.5.1.3). Catalysed by dihydrofolate reductase: SMM_0429.
* L-Methionine <=> S-Adenosyl-L-methionine. Orthophosphate + Diphosphate + S-Adenosyl-L-methionine <=> ATP + L-Methionine + H2O (R00177, EC 2.5.1.6). Catalysed by S-adenosylmethionine synthetase: metK (SMM_0122).
* 5'-Methylthioadenosine <=> 5-Methylthio-D-ribose. 5'-Methylthioadenosine + H2O <=> Adenine + 5-Methylthio-D-ribose (R01401, EC 3.2.2.9). Catalysed by adenosylhomocysteine nucleosidase: pfs (SMM_0513).
* 1-(5'-Phosphoribosyl)-5-amino-4-(N-succinocarboxamide)-imidazole <=> 1-(5'-Phosphoribosyl)-5-amino-4-imidazolecarboxamide. 1-(5'-Phosphoribosyl)-5-amino-4-(N-succinocarboxamide)-imidazole <=> Fumarate + 1-(5'-Phosphoribosyl)-5-amino-4-imidazolecarboxamide (R04559, EC 4.3.2.2). Catalysed by adenylosuccinate lyase: adsL.
* Pyruvate <=> (S)-2-Acetolactate. (S)-2-Acetolactate + CO2 <=> 2 Pyruvate (R00226, EC 2.2.1.6). Catalysed by acetolactate synthase I/II/III large subunit: alsS (SMM_1169).
* 2-Oxobutanoate <=> (S)-2-Aceto-2-hydroxybutanoate. Pyruvate + 2-Oxobutanoate <=> (S)-2-Aceto-2-hydroxybutanoate + CO2 (R08648, EC 2.2.1.6). Catalysed by acetolactate synthase I/II/III large subunit: alsS.
* alpha-D-Glucose 6-phosphate <=> beta-D-Glucose 6-phosphate (R02739, EC 5.3.1.9). Catalysed by glucose-6-phosphate isomerase: gpi.
* L-Glutamate <=> L-Glutamyl-tRNA(Glu). tRNA(Glu) + L-Glutamate + ATP <=> L-Glutamyl-tRNA(Glu) + Diphosphate + AMP (R05578, EC 6.1.1.24). Catalysed by nondiscriminating glutamyl-tRNA synthetase: earS (SMM_0215).
* Glycine <=> Ammonia. Glycine + Tetrahydrofolate + NAD+ <=> 5,10-Methylenetetrahydrofolate + Ammonia + CO2 + NADH + H+ (R01221, EC 1.4.1.27). Catalysed by dihydrolipoyl dehydrogenase: lpdA (SMM_0328).
* Uridine <=> alpha-D-Ribose 1-phosphate. Uridine + Orthophosphate <=> Uracil + alpha-D-Ribose 1-phosphate (R01876, EC 2.4.2.2). Catalysed by pyrimidine-nucleoside phosphorylase: deoA (SMM_0431).
* Guanosine <=> alpha-D-Ribose 1-phosphate. Guanosine + Orthophosphate <=> Guanine + alpha-D-Ribose 1-phosphate (R02147, EC 2.4.2.1). Catalysed by purine-nucleoside phosphorylase: SMM_0314.
* 5-Amino-6-(5'-phospho-D-ribitylamino)uracil <=> 5-Amino-6-(1-D-ribitylamino)uracil. 5-Amino-6-(5'-phospho-D-ribitylamino)uracil + H2O <=> 5-Amino-6-(1-D-ribitylamino)uracil + Orthophosphate (R07280, EC 3.1.3.104). Catalysed by 5-amino-6-(5-phospho-D-ribitylamino)uracil phosphatase: SMM_0154.
* Riboflavin <=> FMN. ATP + Riboflavin <=> ADP + FMN (R00549, EC 2.7.1.26). Catalysed by riboflavin kinase / FMN adenylyltransferase: SMM_0746.
* FMN <=> FAD. ATP + FMN <=> Diphosphate + FAD (R00161, EC 2.7.7.2). Catalysed by riboflavin kinase / FMN adenylyltransferase: SMM_0746.
* Adenylyl-[sulfur-carrier protein] <=> Thiocarboxy-[sulfur-carrier protein]. [Enzyme]-S-sulfanylcysteine + Adenylyl-[sulfur-carrier protein] + Reduced acceptor <=> AMP + Thiocarboxy-[sulfur-carrier protein] + [Enzyme]-cysteine + Acceptor (R07461, EC 2.8.1.4). Catalysed by tRNA uracil 4-sulfurtransferase: thiI (SMM_0944).
* N-Succinyl-LL-2,6-diaminoheptanedioate <=> LL-2,6-Diaminoheptanedioate. N-Succinyl-LL-2,6-diaminoheptanedioate + H2O <=> Succinate + LL-2,6-Diaminoheptanedioate (R02734, EC 3.5.1.18). Catalysed by succinyl-diaminopimelate desuccinylase: SMM_0860.
* L-Cystathionine <=> L-Homocysteine. L-Cystathionine + H2O <=> L-Homocysteine + Ammonia + Pyruvate (R01286, EC 4.4.1.13). Catalysed by cysteine-S-conjugate beta-lyase: SMM_0076.
* Cob(II)yrinate a,c diamide <=> Adenosyl cobyrinate a,c diamide. 2 ATP + 2 Cob(II)yrinate a,c diamide + [Reduced NADPH---hemoprotein reductase] <=> 2 Triphosphate + 2 Adenosyl cobyrinate a,c diamide + [Oxidized NADPH---hemoprotein reductase] (R12184, EC 2.5.1.17). Catalysed by cob(I)alamin adenosyltransferase: btuR (SMM_0147).
* Nicotinate D-ribonucleotide <=> Deamino-NAD+. ATP + Nicotinate D-ribonucleotide <=> Diphosphate + Deamino-NAD+ (R03005, EC 2.7.7.18). Catalysed by nicotinate-nucleotide adenylyltransferase: nadD (SMM_0512).
* Deamino-NAD+ <=> NAD+. ATP + Deamino-NAD+ + Ammonia <=> AMP + Diphosphate + NAD+ (R00189, EC 6.3.1.5). Catalysed by NAD+ synthase: nadE (SMM_0467).
* Enzyme N6-(dihydrolipoyl)lysine <=> Enzyme N6-(lipoyl)lysine. Enzyme N6-(dihydrolipoyl)lysine + NAD+ <=> Enzyme N6-(lipoyl)lysine + NADH + H+ (R07618, EC 1.8.1.4). Catalysed by dihydrolipoyl dehydrogenase: lpdA.
* D-Fructose 6-phosphate <=> D-Mannose 6-phosphate. D-Mannose 6-phosphate <=> D-Fructose 6-phosphate (R00772, EC 5.3.1.8). Catalysed by mannose-6-phosphate isomerase: mpi (SMM_0069).
* Anthraniloyl-CoA <=> 2-Methylquinolin-4-ol. Anthraniloyl-CoA + 2 Malonyl-CoA <=> 2-Methylquinolin-4-ol + 3 CO2 + 3 CoA (R12049, EC 2.3.1.-). Catalysed by acyl carrier protein: SMM_1056.
* D-Glyceraldehyde 3-phosphate <=> 3-Phospho-D-glycerate. D-Glyceraldehyde 3-phosphate + NADP+ + H2O <=> 3-Phospho-D-glycerate + NADPH + H+ (R01058, EC 1.2.1.9). Catalysed by glyceraldehyde-3-phosphate dehydrogenase (NADP+): gapN (SMM_0421).
* Inosine <=> Hypoxanthine. Inosine + Orthophosphate <=> Hypoxanthine + alpha-D-Ribose 1-phosphate (R01863, EC 2.4.2.1). Catalysed by purine-nucleoside phosphorylase: SMM_0314.
* Thiamin monophosphate <=> Thiamine. Thiamin monophosphate + H2O <=> Thiamine + Orthophosphate (R02135, EC 3.1.3.100). Catalysed by ribosome biogenesis GTPase / thiamine phosphate phosphatase: SMM_0963.
* Thiamine <=> Thiamin diphosphate. ATP + Thiamine <=> AMP + Thiamin diphosphate (R00619, EC 2.7.6.2). Catalysed by thiamine pyrophosphokinase: tpk (SMM_0961).
* S-Adenosyl-L-homocysteine <=> S-Ribosyl-L-homocysteine. S-Adenosyl-L-homocysteine + H2O <=> S-Ribosyl-L-homocysteine + Adenine (R00194, EC 3.2.2.9). Catalysed by adenosylhomocysteine nucleosidase: pfs.
* Carbamoyl phosphate <=> L-Citrulline. Carbamoyl phosphate + L-Ornithine <=> Orthophosphate + L-Citrulline (R01398, EC 2.1.3.3). Catalysed by ornithine carbamoyltransferase: SMM_0171.
* Ascorbate <=> L-Ascorbate 6-phosphate. Protein N(pi)-phospho-L-histidine + Ascorbate <=> Protein histidine + L-Ascorbate 6-phosphate (R07671, EC 2.7.1.194). Catalysed by ascorbate PTS system EIIA or EIIAB component: SMM_0796.
* L-Ribulose 5-phosphate <=> D-Xylulose 5-phosphate (R05850, EC 5.1.3.4). Catalysed by L-ribulose-5-phosphate 4-epimerase: SMM_0791.
* Dihydrolipoylprotein <=> Lipoylprotein. Dihydrolipoylprotein + NAD+ <=> Lipoylprotein + NADH + H+ (R03815, EC 1.8.1.4). Catalysed by dihydrolipoyl dehydrogenase: lpdA.
* 1-Acyl-sn-glycerol 3-phosphate <=> Phosphatidate. Phosphatidate + CoA <=> 1-Acyl-sn-glycerol 3-phosphate + Acyl-CoA (R02241, EC 2.3.1.51). Catalysed by 1-acyl-sn-glycerol-3-phosphate acyltransferase: SMM_0430.
* alpha-D-Glucose 6-phosphate <=> D-Glucose 1-phosphate. D-Glucose 1-phosphate <=> alpha-D-Glucose 6-phosphate (R00959, EC 5.4.2.2). Catalysed by phosphoglucomutase: SMM_0981.
* Phosphatidate <=> CDP-diacylglycerol. CTP + Phosphatidate <=> Diphosphate + CDP-diacylglycerol (R01799, EC 2.7.7.41). Catalysed by phosphatidate cytidylyltransferase: cdsA (SMM_0825).
* D-Glucose 1-phosphate <=> D-Glucose 6-phosphate (R08639, EC 5.4.2.2). Catalysed by phosphoglucomutase: SMM_0981.
* D-Ribose 5-phosphate <=> 5-Phospho-alpha-D-ribose 1-diphosphate. ATP + D-Ribose 5-phosphate <=> AMP + 5-Phospho-alpha-D-ribose 1-diphosphate (R01049, EC 2.7.6.1). Catalysed by ribose-phosphate pyrophosphokinase: SMM_1027.
* 2-Oxoadipate <=> Glutaryl-CoA. 2-Oxoadipate + CoA + NAD+ <=> Glutaryl-CoA + CO2 + NADH + H+ (R01933, EC 1.2.1.-). Catalysed by dihydrolipoyl dehydrogenase: lpdA.
* Octanoic acid <=> [Lipoyl-carrier protein E2]-N6-octanoyl-L-lysine. ATP + Octanoic acid + Lipoyl-carrier protein E2 <=> [Lipoyl-carrier protein E2]-N6-octanoyl-L-lysine + AMP + Diphosphate (R12429, EC 6.3.1.20). Catalysed by lipoate---protein ligase: lplA (SMM_0324).
* CoA <=> Acyl-carrier protein. CoA + Apo-[acyl-carrier protein] <=> Adenosine 3',5'-bisphosphate + Acyl-carrier protein (R01625, EC 2.7.8.7). Catalysed by holo-[acyl-carrier protein] synthase: SMM_0698.
* Propanoyl-CoA <=> Propanoyl phosphate. Propanoyl-CoA + Orthophosphate <=> Propanoyl phosphate + CoA (R00921, EC 2.3.1.8). Catalysed by phosphate acetyltransferase: SMM_0940.
* Ammonia <=> Carbamoyl phosphate. ATP + Ammonia + HCO3- <=> ADP + Carbamoyl phosphate + H2O (R00150, EC 2.7.2.2). Catalysed by carbamate kinase: SMM_0173.

The pathway described above: Metabolic pathways - Spiroplasma mirum ATCC 29335
KEGG pathway smir01100
Class: Pathway map
